NAD Metabolism in Lactobacillus rhamnosus GG GG ATCC 53103
Subsystem of EMBL GEMs Lactobacillus rhamnosus GG GG ATCC 53103, a genome-scale metabolic model of Lactobacillus rhamnosus GG GG ATCC 53103. It holds 4 reactions and 2 genes.
The model file names no subsystems; reactions are grouped by the subsystem or pathway that their identifiers have in BiGG, VMH, KEGG or MetaCyc, so a group may be only a fragment of its pathway.

1. Nicotinamide ribonucleotide phosphohydrolase (NMNHYD), EC 3.1.3.5
   H2O + NMN => Phosphate + N Ribosylnicotinamide C11H15N2O5  (cytosol)
   Genes: WP_014569319.1

2. Purine nucleoside phosphorylase (PNP), EC 2.4.2.1
   Phosphate + N Ribosylnicotinamide C11H15N2O5 <=> H+ + Nicotinamide + Alpha-D-Ribose 1-phosphate  (cytosol)
   Genes: WP_014569004.1

3. Nucleotide phosphatase (NP1), EC 2.4.2.1
   H+ + Nicotinate + Alpha-D-Ribose 1-phosphate => Phosphate + Nicotinate D-ribonucleoside  (cytosol)

4. Nicotinate D-ribonucleotide synthase (ATP) (NICRNS), EC 2.7.1.173
   ATP + Nicotinate D-ribonucleoside => ADP + H+ + Nicotinate D-ribonucleotide  (cytosol)
   Genes: WP_014569319.1

Genes: WP_014569319.1, WP_014569004.1